AGORA2 Streptococcus pneumoniae GA41301: Nucleotide interconversion
Organism: Streptococcus pneumoniae GA41301
53 reactions and 25 genes.

1. Adenylate Kinase (ADK1), EC 2.7.4.3
   AMP + ATP <=> 2 ADP  (cytosol)
   Genes: 760809.3.284_17.peg

2. adenylate kinase (Inorganic triphosphate) (ADK2), EC 2.7.4.3
   AMP + triphosphate(5-) <=> ADP + Diphosphate  (cytosol)
   Genes: SPAR68_RS04975

3. Adentylate Kinase (GTP) (ADK3), EC 2.7.4.10, 2.7.4.4
   AMP + GTP <=> ADP + GDP  (cytosol)
   Genes: 760809.3.284_17.peg

4. Adenylate Cyclase (ADNCYC), EC 4.6.1.1
   ATP => 3,5-cyclic AMP(1-) + Diphosphate  (cytosol)
   Genes: SPAR68_RS09060 or SPAR68_RS09060

5. ADPribose Diphosphatase (ADPRDP), EC 3.6.1.13
   ADPribose + Water => AMP + 2 proton + alpha-D-Ribose 5-phosphate  (cytosol)
   Genes: SPAR68_RS08345

6. 3, 5-Bisphosphate Nucleotidase (BPNT), EC 3.1.3.7, 3.1.3.97
   Water + adenosine 3,5-bismonophosphate(4-) => AMP + hydrogenphosphate  (cytosol)

7. ATPcytidine 5-Phosphotransferase (CYTDK1), EC 2.7.1.213, 2.7.1.48
   ATP + Cytidine => ADP + CMP + proton  (cytosol)
   Genes: SPAR68_RS09565

8. cytidine kinase (GTP) (CYTDK2), EC 2.7.1.213, 2.7.1.48
   Cytidine + GTP => CMP + GDP + proton  (cytosol)
   Genes: SPAR68_RS09565

9. Cytidylate Kinase (CMP) (CYTK1), EC 2.7.4.14, 2.7.4.25
   ATP + CMP <=> ADP + CDP  (cytosol)
   Genes: SPAR68_RS11230

10. adenylate kinase (CTP) (ADK5)
   AMP + CTP <=> ADP + CDP  (cytosol)
   Genes: 760809.3.284_17.peg

11. Nucleoside-Diphosphate Kinase (ATP:CDP) (NDPK3), EC 2.7.4.6
   ATP + CDP <=> ADP + CTP  (cytosol)
   Genes: SPAR68_RS13275

12. ribonucleoside-triphosphate reductase (CTP) (RNTR3), EC 1.17.4.2
   CTP + Reduced thioredoxin => dCTP + Water + Oxidized thioredoxin  (cytosol)
   Genes: SPAR68_RS04840

13. adenylate kinase (dCTP) (ADK8)
   AMP + dCTP <=> ADP + dCDP  (cytosol)
   Genes: 760809.3.284_17.peg

14. Cytidylate Kinase (dCMP) (CYTK2), EC 2.7.4.13, 2.7.4.14, 2.7.4.25
   ATP + dCMP <=> ADP + dCDP  (cytosol)
   Genes: SPAR68_RS11230

15. Nucleoside-Diphosphate Kinase (ATP:dCDP) (NDPK7), EC 2.7.4.6
   ATP + dCDP <=> ADP + dCTP  (cytosol)
   Genes: SPAR68_RS13275

16. Ribonucleoside-Diphosphate Reductase (CDP) (RNDR3), EC 1.17.4.1
   CDP + Reduced thioredoxin => dCDP + Water + Oxidized thioredoxin  (cytosol)
   Genes: SPAR68_RS09440 and SPAR68_RS09435 and SPAR68_RS04700

17. Deoxyguanylate Kinase (dGMP:ATP) (DGK1), EC 2.7.4.12, 2.7.4.13, 2.7.4.8
   ATP + dGMP <=> ADP + dGDP  (cytosol)
   Genes: SPAR68_RS11920

18. adenylate kinase (dGTP) (ADK9)
   AMP + dGTP <=> ADP + dGDP  (cytosol)
   Genes: 760809.3.284_17.peg

19. Nucleoside-Diphosphate Kinase (ATP:dGDP) (NDPK5), EC 2.7.4.6
   ATP + dGDP <=> ADP + dGTP  (cytosol)
   Genes: SPAR68_RS13275

20. Deoxyuridine Kinase (ATP:Deoxyuridine) (DURIK1), EC 2.7.1.145, 2.7.1.21
   ATP + Deoxyuridine => ADP + dUMP + proton  (cytosol)
   Genes: SPAR68_RS08745

21. Thymidylate Synthase (TMDS), EC 2.1.1.45
   dUMP + 5,10-Methylenetetrahydrofolate => 7,8-Dihydrofolate + dTMP  (cytosol)
   Genes: 760809.3.707_20.peg

22. DTMP Kinase (DTMPK), EC 2.7.4.12, 2.7.4.13, 2.7.4.9
   ATP + dTMP => ADP + dTDP  (cytosol)
   Genes: SPAR68_RS08110

23. adenylate kinase (dTTP) (ADK10)
   AMP + dTTP <=> ADP + dTDP  (cytosol)
   Genes: 760809.3.284_17.peg

24. Nucleoside-Diphosphate Kinase (ATP:dTDP) (NDPK4), EC 2.7.4.6
   ATP + dTDP <=> ADP + dTTP  (cytosol)
   Genes: SPAR68_RS13275

25. Deoxyuridine Phosphorylase (DURIPP), EC 2.4.2.1, 2.4.2.2, 2.4.2.3, 2.4.2.4
   Deoxyuridine + hydrogenphosphate <=> 2-Deoxy-D-ribose 1-phosphate + uracil  (cytosol)
   Genes: (SPAR68_RS07595 or SPAR68_RS07580) or SPAR68_RS07625

26. Nucleoside-Diphosphate Kinase (ATP:GDP) (NDPK1), EC 2.7.4.6
   ATP + GDP <=> ADP + GTP  (cytosol)
   Genes: SPAR68_RS13275

27. Nucleoside-Diphosphate Kinase (ATP:UDP) (NDPK2), EC 2.7.4.6
   ATP + UDP <=> ADP + UTP  (cytosol)
   Genes: 760809.3.2039_16.peg

28. CTP Synthase (NH3) (CTPS1), EC 6.3.4.2
   ATP + Ammonium + UTP => ADP + CTP + 2 proton + hydrogenphosphate  (cytosol)
   Genes: SPAR68_RS06125

29. UTPcytidine 5-phosphotransferase (CYTDK4), EC 2.7.1.48
   Cytidine + UTP => CMP + proton + UDP  (cytosol)
   Genes: SPAR68_RS09565

30. ribonucleoside-triphosphate reductase (UTP) (RNTR4), EC 1.17.4.2
   Reduced thioredoxin + UTP => dUTP + Water + Oxidized thioredoxin  (cytosol)
   Genes: SPAR68_RS04840

31. adenylate kinase (dUTP) (ADK11)
   AMP + dUTP <=> ADP + dUDP  (cytosol)
   Genes: 760809.3.284_17.peg

32. Nucleoside-Diphosphate Kinase (ATP:dUDP) (NDPK6), EC 2.7.4.6
   ATP + dUDP <=> ADP + dUTP  (cytosol)
   Genes: SPAR68_RS13275

33. Uridine triphosphate:AMP phosphotransferase (UTPATPT), EC 2.7.4.10
   AMP + UTP <=> ADP + UDP  (cytosol)
   Genes: 760809.3.284_17.peg

34. Purine-Nucleoside Phosphorylase (Adenosine) (PUNP1), EC 2.4.2.1
   Adenosine + hydrogenphosphate <=> Adenine + alpha-D-Ribose 1-phosphate  (cytosol)
   Genes: SPAR68_RS07595 or SPAR68_RS07580

35. Purine-Nucleoside Phosphorylase (Xanthosine) (PUNP7), EC 2.4.2.-, 2.4.2.1
   hydrogenphosphate + xanthosine <=> alpha-D-Ribose 1-phosphate + Xanthine  (cytosol)
   Genes: SPAR68_RS07580 or SPAR68_RS07595

36. Ribonucleoside-Diphosphate Reductase (ADP) (RNDR1), EC 1.17.4.1
   ADP + Reduced thioredoxin => dADP + Water + Oxidized thioredoxin  (cytosol)
   Genes: SPAR68_RS04700 and SPAR68_RS09440 and SPAR68_RS09435

37. adenylate kinase (dATP) (ADK7)
   AMP + dATP <=> ADP + dADP  (cytosol)
   Genes: 760809.3.284_17.peg

38. guanylate kinase (GMPdATP) (GK2), EC 2.7.4.8
   dATP + GMP <=> dADP + GDP  (cytosol)
   Genes: SPAR68_RS11920

39. Nucleoside-Diphosphate Kinase (ATP:dADP) (NDPK8), EC 2.7.4.6
   ATP + dADP <=> ADP + dATP  (cytosol)
   Genes: SPAR68_RS13275

40. ATP:AMP Phosphotransferase Ec:2.7.4.11 (r0345)
   ATP + dAMP(2-) <=> ADP + dADP  (cytosol)
   Genes: SPAR68_RS04975

41. Ribonucleoside-Diphosphate Reductase (GDP) (RNDR2), EC 1.17.4.1
   GDP + Reduced thioredoxin => dGDP + Water + Oxidized thioredoxin  (cytosol)
   Genes: SPAR68_RS09435 and SPAR68_RS09440 and SPAR68_RS04700

42. Ribonucleoside-Diphosphate Reductase (UDP) (RNDR4), EC 1.17.4.1
   Reduced thioredoxin + UDP => dUDP + Water + Oxidized thioredoxin  (cytosol)
   Genes: SPAR68_RS04700 and SPAR68_RS09435 and SPAR68_RS09440

43. ribonucleoside-triphosphate reductase (ATP) (RNTR1), EC 1.17.4.2
   ATP + Reduced thioredoxin => dATP + Water + Oxidized thioredoxin  (cytosol)
   Genes: SPAR68_RS04840

44. ribonucleoside-triphosphate reductase (GTP) (RNTR2), EC 1.17.4.2
   GTP + Reduced thioredoxin => dGTP + Water + Oxidized thioredoxin  (cytosol)
   Genes: SPAR68_RS04840

45. Thymidine Kinase (ATP:Thymidine) (TMDK1), EC 2.7.1.145, 2.7.1.21
   ATP + Thymidine => ADP + dTMP + proton  (cytosol)
   Genes: SPAR68_RS08745

46. UMP Kinase (UMPK), EC 2.7.4.14, 2.7.4.22, 2.7.4.4
   ATP + UMP <=> ADP + UDP  (cytosol)

47. Adenylosuccinate Synthase (ADSS), EC 6.3.4.4
   L-aspartate + GTP + IMP => N6-(1,2-Dicarboxyethyl)-AMP + GDP + 2 proton + hydrogenphosphate  (cytosol)
   Genes: 760809.3.59.peg

48. ITPcytidine 5-phosphotransferase (CYTDK3), EC 2.7.4.14
   Cytidine + ITP(3-) => CMP + proton + IDP(3-)  (cytosol)
   Genes: SPAR68_RS11230

49. Nucleoside-Diphosphate Kinase (ATP:IDP) (NDPK9), EC 2.7.4.6
   ATP + IDP(3-) <=> ADP + ITP(3-)  (cytosol)
   Genes: SPAR68_RS13275

50. Guanylate Kinase (GMP:ATP) (GK1), EC 2.7.4.8
   ATP + GMP <=> ADP + GDP  (cytosol)
   Genes: SPAR68_RS11920

51. GMP Reductase (GMPR), EC 1.7.1.7
   GMP + 2 proton + Nicotinamide adenine dinucleotide phosphate - reduced => IMP + Nicotinamide adenine dinucleotide phosphate + Ammonium  (cytosol)
   Genes: 760809.3.1314.peg

52. IMP Dehydrogenase (IMPD), EC 1.1.1.205
   Water + IMP + Nicotinamide adenine dinucleotide => proton + Nicotinamide adenine dinucleotide - reduced + Xanthosine 5-phosphate  (cytosol)
   Genes: 760809.3.1482_19.peg

53. GMP Synthase (GMPS2), EC 6.3.5.2
   ATP + L-glutamine + Water + Xanthosine 5-phosphate => AMP + L-glutamate + GMP + 2 proton + Diphosphate  (cytosol)
   Genes: 760809.3.2290_17.peg or 760809.3.23_17.peg

Genes: 760809.3.284_17.peg, SPAR68_RS04975, SPAR68_RS09060, SPAR68_RS08345, 760809.3.59.peg, SPAR68_RS06125, SPAR68_RS09565, SPAR68_RS11230, SPAR68_RS11920, SPAR68_RS08110, SPAR68_RS08745, SPAR68_RS07595, SPAR68_RS07580, SPAR68_RS07625, 760809.3.1314.peg, 760809.3.2290_17.peg, 760809.3.23_17.peg, 760809.3.1482_19.peg, SPAR68_RS13275, 760809.3.2039_16.peg, SPAR68_RS04700, SPAR68_RS09440, SPAR68_RS09435, SPAR68_RS04840, 760809.3.707_20.peg